One subsystem of KBase model GCF_000023605.1, a genome-scale metabolic model of Pectobacterium carotovorum subsp. carotovorum PC1: 3 reactions and 5 genes.
The model file names no subsystems; reactions are grouped by the subsystem or pathway that their identifiers have in BiGG, VMH, KEGG or MetaCyc, so a group may be only a fragment of its pathway.

- ATP + D-fructose-6-phosphate <-> ADP + H+ + D-fructose-1,6-bisphosphate in the cytosol. ATP:D-fructose-6-phosphate 1-phosphotransferase (EC 2.7.1.11), encoded by PC1_RS09735 and PC1_RS00685.
- H2O + D-fructose-1,6-bisphosphate -> Phosphate + D-fructose-6-phosphate in the cytosol. D-Fructose-1,6-bisphosphate 1-phosphohydrolase (EC 3.1.3.11), encoded by PC1_RS00770 or PC1_RS18495.
- D-fructose-1,6-bisphosphate <-> Glycerone-phosphate + Glyceraldehyde3-phosphate in the cytosol. D-fructose-1,6-bisphosphate D-glyceraldehyde-3-phosphate-lyase (glycerone-phosphate-forming) (EC 4.1.2.13), encoded by PC1_RS18425.

Subsystem: Methane metabolism